Pathway: beta-Alanine metabolism - Agrobacterium sp. CGMCC 11546
KEGG pathway agrc00410
Organism: Agrobacterium sp. CGMCC 11546 (Prokaryotes > Bacteria > Alphaproteobacteria > Agrobacterium)
Projected from a reference pathway through KEGG orthologs, so not all of it need apply to this organism.
Only part of this genome's gene assignments is listed here.
Class: Metabolism > Metabolism of other amino acids

Reactions:
- 3-Oxopropanoate => Acetyl-CoA. 3-Oxopropanoate + CoA + NAD+ <=> Acetyl-CoA + CO2 + NADH + H+ (R00705, EC 1.2.1.18, 1.2.1.27). Catalysed by malonate-semialdehyde dehydrogenase (acetylating) / methylmalonate-semialdehyde dehydrogenase: mmsA (GSF67_14820).
- 3-Oxopropanoate => Acetyl-CoA. 3-Oxopropanoate + CoA + NADP+ <=> Acetyl-CoA + CO2 + NADPH + H+ (R00706, EC 1.2.1.18). Catalysed by malonate-semialdehyde dehydrogenase (acetylating) / methylmalonate-semialdehyde dehydrogenase: mmsA.
- 5,6-Dihydrouracil <=> 3-Ureidopropionate. 5,6-Dihydrouracil + H2O <=> 3-Ureidopropionate (R02269, EC 3.5.2.2). Catalysed by dihydropyrimidinase: hydA (GSF67_11510).
